One subsystem of HOT1A3_Genbank_annotations_parsed_by_Pathway_Tools_nogap_model_SEED_model (wosnat/HOT1A3-model), a genome-scale metabolic model of an organism or community that the file does not name: 3 reactions and 3 genes.
The model file names no subsystems; reactions are grouped by the subsystem or pathway that their identifiers have in BiGG, VMH, KEGG or MetaCyc, so a group may be only a fragment of its pathway.

reaction | equation | compartment | EC | gene rule | PMID
2 methylcitrate synthase | H2O + Oxaloacetate + Propionyl-CoA => CoA + H+ + (1S,2S)-2-hydroxy-1-methylpropane-1,2,3-tricarboxylate | cytosol_0 | 2.3.3.5 | ACZ81_RS15295 | -
2 methylcitrate dehydratase 2 methyl trans aconitate forming | (1S,2S)-2-hydroxy-1-methylpropane-1,2,3-tricarboxylate <=> H2O + (1E)-1-methylprop-1-ene-1,2,3-tricarboxylate | cytosol_0 | 4.2.1.117 | ACZ81_RS15300 | -
2-methylaconitate isomerase | (1E)-1-methylprop-1-ene-1,2,3-tricarboxylate <=> cis-2-Methylaconitate | cytosol_0 | - | ACZ81_RS15305 | -

Subsystem: 2-methylcitrate cycle II